Biotin metabolism in an organism or community that the file does not name
Subsystem of model_Enovogranatense_root (Grupo-de-Diseno-de-Productos-y-Procesos/GEMs-E.-novogranatense), a genome-scale metabolic model of an organism or community that the file does not name. It holds 3 reactions and 2 genes.
The model file names no subsystems; reactions are grouped by the subsystem or pathway that their identifiers have in BiGG, VMH, KEGG or MetaCyc, so a group may be only a fragment of its pathway.

- L-Alanine + H+ + Pimeloyl-CoA <=> CoA + CO2 + 8-Amino-7-oxononanoate in the cytosol. 6-Carboxyhexanoyl-CoA:L-alanine C-carboxyhexanoyltransferase (EC 2.3.1.47), encoded by KAJ8772321.1.
- S-Adenosyl-L-methionine + 8-Amino-7-oxononanoate <=> 7-8-Diaminononanoate + S-Adenosyl-4-methylthio-2-oxobutanoate in the m0. S-Adenosyl-L-methionine:8-amino-7-oxononanoate aminotransferase (EC 2.6.1.62), encoded by KAJ8750724.1.
- ATP + CO2 + 7-8-Diaminononanoate <=> ADP + Phosphate + 3 H+ + Dethiobiotin in the m0. 7,8-Diaminononanoate:carbon-dioxide cyclo-ligase (EC 6.3.3.3), encoded by KAJ8750724.1.